A KEGG organism pathway
Organism: Brucella melitensis NI (Prokaryotes > Bacteria > Alphaproteobacteria > Brucella)
Derived from the reference map by orthology, which does not show that the pathway is active here.

Reaction sequence 1:
Step 1: D-Fructose 6-phosphate => D-Glucosamine 6-phosphate. L-Glutamine + D-Fructose 6-phosphate <=> L-Glutamate + D-Glucosamine 6-phosphate (R00768, EC 2.6.1.16). Catalysed by glutamine---fructose-6-phosphate transaminase (isomerizing): BMNI_II0548, BMNI_II0849.
Step 2: D-Glucosamine 6-phosphate => alpha-D-Glucosamine 1-phosphate. alpha-D-Glucosamine 1-phosphate <=> D-Glucosamine 6-phosphate (R02060, EC 5.4.2.10). Catalysed by phosphoglucosamine mutase: BMNI_I1625.
Step 3: alpha-D-Glucosamine 1-phosphate => N-Acetyl-alpha-D-glucosamine 1-phosphate. Acetyl-CoA + alpha-D-Glucosamine 1-phosphate <=> CoA + N-Acetyl-alpha-D-glucosamine 1-phosphate (R05332, EC 2.3.1.157). Catalysed by bifunctional UDP-N-acetylglucosamine pyrophosphorylase / glucosamine-1-phosphate N-acetyltransferase: BMNI_II0549.
Step 4: N-Acetyl-alpha-D-glucosamine 1-phosphate => UDP-N-acetyl-alpha-D-glucosamine. UTP + N-Acetyl-alpha-D-glucosamine 1-phosphate <=> Diphosphate + UDP-N-acetyl-alpha-D-glucosamine (R00416, EC 2.7.7.23). Catalysed by bifunctional UDP-N-acetylglucosamine pyrophosphorylase / glucosamine-1-phosphate N-acetyltransferase: BMNI_II0549.
Step 5: UDP-N-acetyl-alpha-D-glucosamine => UDP-N-acetyl-3-(1-carboxyvinyl)-D-glucosamine. Phosphoenolpyruvate + UDP-N-acetyl-alpha-D-glucosamine <=> UDP-N-acetyl-3-(1-carboxyvinyl)-D-glucosamine + Orthophosphate (R00660, EC 2.5.1.7). Catalysed by UDP-N-acetylglucosamine 1-carboxyvinyltransferase: BMNI_I0283.
Step 6: UDP-N-acetyl-3-(1-carboxyvinyl)-D-glucosamine => UDP-N-acetylmuramate. UDP-N-acetylmuramate + NAD+ <=> UDP-N-acetyl-3-(1-carboxyvinyl)-D-glucosamine + NADH + H+ (R03191, EC 1.3.1.98). Catalysed by UDP-N-acetylmuramate dehydrogenase: BMNI_I1382. Alternatively: UDP-N-acetylmuramate + NADP+ <=> UDP-N-acetyl-3-(1-carboxyvinyl)-D-glucosamine + NADPH + H+ (R03192, EC 1.3.1.98). Catalysed by UDP-N-acetylmuramate dehydrogenase: BMNI_I1382.

Reaction sequence 2:
Step 1: D-Fructose 6-phosphate <=> D-Mannose 6-phosphate. D-Mannose 6-phosphate <=> D-Fructose 6-phosphate (R00772, EC 5.3.1.8). Catalysed by mannose-1-phosphate guanylyltransferase / mannose-6-phosphate isomerase: BMNI_II0329.
Step 2: D-Mannose 6-phosphate <=> D-Mannose 1-phosphate (R01818, EC 5.4.2.8). Catalysed by phosphomannomutase: BMNI_I0546, BMNI_II0330.
Step 3: D-Mannose 1-phosphate => GDP-mannose. GTP + D-Mannose 1-phosphate <=> Diphosphate + GDP-mannose (R00885, EC 2.7.7.13). Catalysed by mannose-1-phosphate guanylyltransferase: BMNI_I0547; mannose-1-phosphate guanylyltransferase / mannose-6-phosphate isomerase: BMNI_II0329.
Step 4: GDP-mannose => GDP-4-dehydro-6-deoxy-D-mannose. GDP-mannose <=> GDP-4-dehydro-6-deoxy-D-mannose + H2O (R00888, EC 4.2.1.47). Catalysed by GDPmannose 4,6-dehydratase: BMNI_I0530, BMNI_II0383.
Step 5: GDP-4-dehydro-6-deoxy-D-mannose => GDP-4-amino-4,6-dideoxy-alpha-D-mannose. GDP-4-amino-4,6-dideoxy-alpha-D-mannose + 2-Oxoglutarate <=> GDP-4-dehydro-6-deoxy-D-mannose + L-Glutamate (R10460, EC 2.6.1.102). Catalysed by perosamine synthetase: BMNI_I0529.

Reaction sequence 3:
Step 1: alpha-D-Glucose => alpha-D-Glucose 6-phosphate. ATP + alpha-D-Glucose <=> ADP + alpha-D-Glucose 6-phosphate (R01786, EC 2.7.1.2). Catalysed by glucokinase: BMNI_II0990.
Step 2: alpha-D-Glucose 6-phosphate => D-Glucose 1-phosphate. D-Glucose 1-phosphate <=> alpha-D-Glucose 6-phosphate (R00959, EC 5.4.2.2). Catalysed by phosphoglucomutase: BMNI_I0056.
Step 3: D-Glucose 1-phosphate => UDP-glucose. UTP + D-Glucose 1-phosphate <=> Diphosphate + UDP-glucose (R00289, EC 2.7.7.9). Catalysed by UTP--glucose-1-phosphate uridylyltransferase: BMNI_II0069.

Reaction sequence 4:
Step 1: UDP-glucose => UDP-glucuronate. UDP-glucose + H2O + 2 NAD+ <=> UDP-glucuronate + 2 NADH + 2 H+ (R00286, EC 1.1.1.22). Catalysed by UDPglucose 6-dehydrogenase: BMNI_II0508.
Step 2: UDP-glucuronate => UDP-D-xylose. UDP-glucuronate <=> UDP-D-xylose + CO2 (R01384, EC 4.1.1.35). Catalysed by UDP-glucuronate decarboxylase: BMNI_II0504.
Step 3: UDP-D-xylose <=> UDP-L-arabinose. UDP-L-arabinose <=> UDP-D-xylose (R01473, EC 5.1.3.5). Catalysed by UDP-arabinose 4-epimerase: BMNI_II0505.

Reaction sequence 5 (genes listed for only part of it):
Step 1: D-Ribulose 5-phosphate => D-Arabinose 5-phosphate. D-Arabinose 5-phosphate <=> D-Ribulose 5-phosphate (R01530, EC 5.3.1.13). Catalysed by arabinose-5-phosphate isomerase: BMNI_II0071.
Step 2: D-Arabinose 5-phosphate => 3-Deoxy-D-manno-octulosonate 8-phosphate. 3-Deoxy-D-manno-octulosonate 8-phosphate + Orthophosphate <=> Phosphoenolpyruvate + D-Arabinose 5-phosphate + H2O (R03254, EC 2.5.1.55). Catalysed by 2-dehydro-3-deoxyphosphooctonate aldolase (KDO 8-P synthase): BMNI_I1104.
Step 3: 3-Deoxy-D-manno-octulosonate 8-phosphate => 3-Deoxy-D-manno-octulosonate. Reaction R03350. No gene is listed for this step.
Step 4: 3-Deoxy-D-manno-octulosonate => CMP-3-deoxy-D-manno-octulosonate. CTP + 3-Deoxy-D-manno-octulosonate <=> Diphosphate + CMP-3-deoxy-D-manno-octulosonate (R03351, EC 2.7.7.38). Catalysed by 3-deoxy-manno-octulosonate cytidylyltransferase (CMP-KDO synthetase): BMNI_I0037.

Reaction sequence 6 (genes listed for only part of it):
Step 1: 1,6-Anhydro-N-acetyl-beta-muramate => N-Acetylmuramic acid 6-phosphate. ATP + 1,6-Anhydro-N-acetyl-beta-muramate + H2O <=> ADP + N-Acetylmuramic acid 6-phosphate (R12755, EC 2.7.1.170). Catalysed by anhydro-N-acetylmuramic acid kinase: BMNI_I0912.
Step 2: N-Acetylmuramic acid 6-phosphate => N-Acetylmuramate. Reaction R11785. No gene is listed for this step.
Step 3: N-Acetylmuramate => N-Acetylmuramic acid alpha-1-phosphate. N-Acetylmuramate + ATP <=> N-Acetylmuramic acid alpha-1-phosphate + ADP (R11024, EC 2.7.1.221). Catalysed by N-acetylmuramate 1-kinase: BMNI_I1999.
Step 4: N-Acetylmuramic acid alpha-1-phosphate => UDP-N-acetylmuramate. N-Acetylmuramic acid alpha-1-phosphate + UTP <=> UDP-N-acetylmuramate + Diphosphate (R11025, EC 2.7.7.99). Catalysed by N-acetyl-alpha-D-muramate 1-phosphate uridylyltransferase: BMNI_I2000.

Reaction sequence 7 (genes listed for only part of it):
Step 1: D-Glucose 1-phosphate => dTDP-glucose. Reaction R02328. No gene is listed for this step.
Step 2: dTDP-glucose => dTDP-4-oxo-6-deoxy-D-glucose. dTDP-glucose <=> dTDP-4-oxo-6-deoxy-D-glucose + H2O (R06513, EC 4.2.1.46). Catalysed by dTDP-glucose 4,6-dehydratase: BMNI_II0795.
Step 3: dTDP-4-oxo-6-deoxy-D-glucose <=> dTDP-4-dehydro-beta-L-rhamnose (R06514, EC 5.1.3.13). Catalysed by dTDP-4-dehydrorhamnose 3,5-epimerase: BMNI_II0403.
Step 4: dTDP-4-dehydro-beta-L-rhamnose => dTDP-6-deoxy-beta-L-talose. Reaction R10190 or R02776. No gene is listed for this step.

Further reactions:
* D-Glucose 1-phosphate => CDP-glucose. CTP + D-Glucose 1-phosphate <=> Diphosphate + CDP-glucose (R00956, EC 2.7.7.33). Catalysed by glucose-1-phosphate cytidylyltransferase: BMNI_II0405.
* GDP-4-amino-4,6-dideoxy-alpha-D-mannose => GDP-N-formyl-alpha-D-perosamine. 10-Formyltetrahydrofolate + GDP-4-amino-4,6-dideoxy-alpha-D-mannose <=> Tetrahydrofolate + GDP-N-formyl-alpha-D-perosamine (R12790, EC 2.1.2.14). Catalysed by GDP-perosamine N-formyltransferase: BMNI_I0525.
* GDP-4-dehydro-6-deoxy-D-mannose => GDP-L-fucose. GDP-L-fucose + NADP+ <=> GDP-4-dehydro-6-deoxy-D-mannose + NADPH + H+ (R05692, EC 1.1.1.271). Catalysed by GDP-L-fucose synthase: BMNI_II0382.
* UDP-glucose <=> UDP-alpha-D-galactose (R00291, EC 5.1.3.2). Catalysed by UDP-glucose 4-epimerase: BMNI_I1038.
* alpha-D-Glucose 6-phosphate <=> D-Fructose 6-phosphate (R13199, EC 5.3.1.9). Catalysed by glucose-6-phosphate isomerase: BMNI_I0312.
* N-Acetyl-D-glucosamine => N-Acetyl-alpha-D-glucosamine 1-phosphate. N-Acetyl-D-glucosamine + ATP <=> N-Acetyl-alpha-D-glucosamine 1-phosphate + ADP (R08968, EC 2.7.1.162, 2.7.1.-). Catalysed by N-acetylmuramate 1-kinase: BMNI_I1999.
* D-Fructose => D-Fructose 6-phosphate. ATP + D-Fructose <=> ADP + D-Fructose 6-phosphate (R00760, EC 2.7.1.4). Catalysed by fructokinase: BMNI_I0116.

This pathway is Biosynthesis of nucleotide sugars - Brucella melitensis NI.
KEGG pathway bmw01250
Class: Pathway map

Modules complete in this genome:
* UDP-Glc biosynthesis, Glc => UDP-Glc (M00549)
* UDP-GlcNAc biosynthesis, prokaryotes, Fru-6P => UDP-GlcNAc (M00909)
* UDP-MurNAc biosynthesis, Fru-6P => UDP-MurNAc (M00995)
* GDP-L-Fuc biosynthesis, GDP-Man => GDP-L-Fuc (M01016)
* UDP-Xyl/L-Ara biosynthesis, UDP-Glc => UDP-Xyl => UDP-L-Ala (M00997)
* GDP-D-Rha4NFormyl biosynthesis, GDP-Man => GDP-D-Rha4N => GDP-D-Rha4NFormyl (M01034)
* GDP-D-Rha4N biosynthesis, Fru-6P => GDP-D-Rha4N (M01006)
* GDP-Man biosynthesis, Fru-6P => GDP-Man (M01000)
